AGORA2 Escherichia coli 2854350: Flavonoid, isoflavonoid, and polyphenol metabolism
Organism: Escherichia coli 2854350
25 reactions and 23 genes.

1. S-Adenosyl-L-methionine:zymosterol C-methyltransferase (AMZMT)
   S-Adenosyl-L-methionine + zymosterol <=> S-Adenosyl-L-homocysteine + Fecosterol + H+  (cytosol)
   Genes: EC2854350_RS17250 or WP_000816232.1

2. S-Adenosyl-L-methionine: Cycloartenol Methyltransferase (CARTNLMT)
   S-Adenosyl-L-methionine + Cycloartenol <=> 24-Methylenecycloartanol + S-Adenosyl-L-homocysteine + H+  (cytosol)
   Genes: EC2854350_RS17250 or WP_000816232.1

3. S-Adenosyl-L-methionine:cytochrome-c-L-lysine N6-methyltransferase (CCLYSMT)
   Protein N6,N6-dimethyl-L-lysine + S-Adenosyl-L-methionine <=> Protein N6,N6,N6-trimethyl-L-lysine + S-Adenosyl-L-homocysteine  (cytosol)
   Genes: EC2854350_RS14040

4. S-Adenosyl-L-methionine:calmodulin-L-lysine N6-methyltransferase (CLYSMT)
   S-Adenosyl-L-methionine + Calmodulin L-lysine <=> S-Adenosyl-L-homocysteine + Calmodulin N6-methyl-L-lysine + H+  (cytosol)
   Genes: EC2854350_RS14040

5. S-adenosyl-L-methionine:16-methoxy-2,3-dihydro-3-hydroxytabersonine N-methyltransferase (MDHHTMT)
   16-Methoxy-2,3-dihydro-3-hydroxytabersonine + S-Adenosyl-L-methionine <=> S-Adenosyl-L-homocysteine + Deacetoxyvindoline + H+  (cytosol)
   Genes: EC2854350_RS02285 or WP_000805455.1

6. S-Adenosyl-L-methionine:5,7,4-trihydroxyflavone 4-O-methyltransferase (SMTHFMT)
   S-Adenosyl-L-methionine + Apigenin <=> Acacetin + S-Adenosyl-L-homocysteine + H+  (cytosol)
   Genes: WP_000098911.1 or EC2854350_RS11085

7. hydroxycinnamoyl-CoA:anthocyanidin 3,5-diglucoside 5-O-glucoside-6-O-hydroxycinnamoyltransferase (HCCOAHCLT)
   Caffeoyl-CoA + Pelargonidin 3,5-di-beta-D-glucoside <=> CoA + H+ + Pelargonidin 3-glucoside 5-caffeoylglucoside  (cytosol)
   Genes: EC2854350_RS21955

8. hydroxycinnamoyl-CoA:anthocyanidin 3,5-diglucoside 5-O-glucoside-6-O-hydroxycinnamoyltransferase (HCCOAHCMLT)
   Caffeoyl-CoA + Delphinidin 3,5-diglucoside <=> CoA + Delphinidin 3-glucoside 5-caffoyl-glucoside + H+  (cytosol)
   Genes: EC2854350_RS21955

9. hydroxycinnamoyl-CoA:anthocyanidin 3,5-diglucoside 5-O-glucoside-6-O-hydroxycinnamoyltransferase (HCCOAHCT)
   4-coumaroyl-CoA(4-) + Pelargonidin 3,5-di-beta-D-glucoside <=> Pelargonidin 3-O-beta-D-glucoside 5-O-(6-coumaroyl-beta-D-glucoside) + CoA  (cytosol)
   Genes: EC2854350_RS21955

10. hydroxycinnamoyl-CoA:anthocyanidin 3,5-diglucoside 5-O-glucoside-6-O-hydroxycinnamoyltransferase (HCLCOAHCT)
   4-coumaroyl-CoA(4-) + Delphinidin 3,5-diglucoside <=> Delphinidin 3-O-beta-D-glucoside 5-O-(6-coumaroyl-beta-D-glucoside) + CoA  (cytosol)
   Genes: EC2854350_RS21955

11. hydroxycinnamoyl-CoA:anthocyanidin 3,5-diglucoside 5-O-glucoside-6-O-hydroxycinnamoyltransferase (HCMLCOAHCLT)
   Caffeoyl-CoA + Cyanin <=> Cyanidin 3-glucoside 5-caffeoylglucoside + CoA + H+  (cytosol)
   Genes: EC2854350_RS21955

12. hydroxycinnamoyl-CoA:anthocyanidin 3,5-diglucoside 5-O-glucoside-6-O-hydroxycinnamoyltransferase (HCMLCOAHCT)
   4-coumaroyl-CoA(4-) + Cyanin <=> Cyanidin 3-O-beta-D-glucoside 5-O-(6-coumaroyl-beta-D-glucoside) + CoA  (cytosol)
   Genes: EC2854350_RS21955

13. Kievitone-hydrate hydro-lyase (KVTNHHL)
   Kievitone hydrate <=> H2O + Kievitone  (cytosol)
   Genes: EC2854350_RS09225

14. 4-Methylumbelliferyl-acetate acylhydrolase (MBFRLAAH)
   4-Methylumbelliferyl acetate + H2O <=> Acetate + H+ + Hymecromone  (cytosol)
   Genes: WP_000801838.1 or EC2854350_RS03690

15. Malonyl-CoA:anthranilate N-malonyltransferase (MCOAMT)
   anthranilate + Malonyl-CoA <=> CoA + N-Malonylanthranilate  (cytosol)
   Genes: EC2854350_RS02440 or WP_001186650.1

16. (R)-mandelate:NAD+ 2-oxidoreductase (MNDLTOR)
   NAD+ + (R)-Mandelate <=> Benzoylformate + H+ + NADH  (cytosol)
   Genes: WP_001289162.1 or WP_001508008.1 or EC2854350_RS20225

17. quercetin:oxygen 2,3-oxidoreductase (decyclizing) (QRCTNOR)
   O2 + Quercetin <=> 2-Protocatechoylphloroglucinolcarboxylate + carbon monoxide  (cytosol)
   Genes: WP_000639811.1

18. (R)-(+)-Citronellal:NAD+ Oxidoreductase (RCTRNLOR)
   H2O + NAD+ + (R)-(+)-Citronellal <=> Citronellate + 2 H+ + NADH  (cytosol)
   Genes: EC2854350_RS20225 or WP_001508008.1 or WP_001289162.1

19. (S)-(-)-Citronellal:NAD+ Oxidoreductase (SCTRNLOR)
   H2O + NAD+ + (S)-3,7-Dimethyloct-6-enal <=> Citronellate + 2 H+ + NADH  (cytosol)
   Genes: WP_001289162.1 or EC2854350_RS20225 or WP_001508008.1

20. UDPglucose:trans-cinnamate beta-D-glucosyltransferase (TCNMTGT)
   trans-Cinnamate + UDPglucose <=> trans-Cinnamoyl beta-D-glucoside + UDP  (cytosol)
   Genes: WP_001508116.1

21. thiomorpholine-3-carboxylate:NADP+ 5,6-oxidoreductase (TMCOR)
   NADP+ + Thiomorpholine 3-carboxylate <=> 3,4-Dehydrothiomorpholine-3-carboxylate + H+ + NADPH  (cytosol)
   Genes: EC2854350_RS07070 or WP_001507349.1

22. thiomorpholine-3-carboxylate:NAD+ 5,6-oxidoreductase (TMRPNCOR)
   NAD+ + Thiomorpholine 3-carboxylate <=> 3,4-Dehydrothiomorpholine-3-carboxylate + H+ + NADH  (cytosol)
   Genes: EC2854350_RS07070 or WP_001507349.1

23. UDPglucose:gibberellin 2-O-beta-D-glucosyltransferase (UDPGBGT)
   Gibberellin 3 + UDPglucose <=> Gibberellin 2-O-beta-D-glucoside + H+ + UDP  (cytosol)
   Genes: WP_001508007.1

24. violaxanthin-neoxanthin isomerase (epoxide-opening) (VXNTHNNI)
   Violaxanthin <=> Neoxanthin  (cytosol)
   Genes: EC2854350_RS25745 or EC2854350_RS05605

25. violaxanthin-neoxanthin isomerase (epoxide-opening) (VXTHNNXI)
   9-cis-Neoxanthin <=> 9-cis-Violaxanthin  (cytosol)
   Genes: EC2854350_RS05605 or EC2854350_RS25745